Pathway: Biosynthesis of nucleotide sugars - Styela clava (leathery sea squirt)
KEGG pathway sclv01250
Organism: Styela clava (leathery sea squirt) (Eukaryotes > Animals > other Chordates > Tunicates)
Genes are placed on KEGG's reference pathway by orthology. The organism may not use every step.
Class: Pathway map

## UDP-GlcNAc biosynthesis, eukaryotes, Fru-6P => UDP-GlcNAc (module M00892, complete in this genome)
Step 1: D-Fructose 6-phosphate => D-Glucosamine 6-phosphate. L-Glutamine + D-Fructose 6-phosphate <=> L-Glutamate + D-Glucosamine 6-phosphate (R00768, EC 2.6.1.16). Catalysed by glutamine---fructose-6-phosphate transaminase (isomerizing): 120328770, 120347045.
Step 2: D-Glucosamine 6-phosphate => N-Acetyl-D-glucosamine 6-phosphate. Acetyl-CoA + D-Glucosamine 6-phosphate <=> CoA + N-Acetyl-D-glucosamine 6-phosphate (R02058, EC 2.3.1.4). Catalysed by glucosamine-phosphate N-acetyltransferase: 120339703.
Step 3: N-Acetyl-D-glucosamine 6-phosphate <=> N-Acetyl-alpha-D-glucosamine 1-phosphate (R08193, EC 5.4.2.3). Catalysed by phosphoacetylglucosamine mutase: 120345458.
Step 4: N-Acetyl-alpha-D-glucosamine 1-phosphate => UDP-N-acetyl-alpha-D-glucosamine. UTP + N-Acetyl-alpha-D-glucosamine 1-phosphate <=> Diphosphate + UDP-N-acetyl-alpha-D-glucosamine (R00416, EC 2.7.7.23). Catalysed by UDP-N-acetylglucosamine/UDP-N-acetylgalactosamine diphosphorylase: 120344472.

## UDP-Glc biosynthesis, Glc => UDP-Glc (module M00549, complete in this genome)
Step 1: alpha-D-Glucose => alpha-D-Glucose 6-phosphate. ATP + alpha-D-Glucose <=> ADP + alpha-D-Glucose 6-phosphate (R01786, EC 2.7.1.1). Catalysed by hexokinase: 120329043, 120334894, 120334911, 120337555, 120338920.
Step 2: alpha-D-Glucose 6-phosphate => D-Glucose 1-phosphate. D-Glucose 1-phosphate <=> alpha-D-Glucose 6-phosphate (R00959, EC 5.4.2.2). Catalysed by phosphoglucomutase: 120347323; phosphoglucomutase / phosphopentomutase: 120341393.
Step 3: D-Glucose 1-phosphate => UDP-glucose. UTP + D-Glucose 1-phosphate <=> Diphosphate + UDP-glucose (R00289, EC 2.7.7.9). Catalysed by UTP--glucose-1-phosphate uridylyltransferase: 120339649, 120348637.

## GDP-Man biosynthesis, Man => GDP-Man (module M01015, complete in this genome)
Step 1: D-Mannose => D-Mannose 6-phosphate. ATP + D-Mannose <=> ADP + D-Mannose 6-phosphate (R01326, EC 2.7.1.1). Catalysed by hexokinase: 120329043, 120334894, 120334911, 120337555, 120338920.
Step 2: D-Mannose 6-phosphate <=> D-Mannose 1-phosphate (R01818, EC 5.4.2.8). Catalysed by phosphomannomutase: 120345274.
Step 3: D-Mannose 1-phosphate => GDP-mannose. GTP + D-Mannose 1-phosphate <=> Diphosphate + GDP-mannose (R00885, EC 2.7.7.13). Catalysed by mannose-1-phosphate guanylyltransferase: 120325461, 120330302, 120337180, 120338947.

## UDP-Gal biosynthesis, Gal => UDP-Gal (module M00554, complete in this genome)
Step 1: alpha-D-Galactose => alpha-D-Galactose 1-phosphate. ATP + alpha-D-Galactose <=> ADP + alpha-D-Galactose 1-phosphate (R01092, EC 2.7.1.6). Catalysed by galactokinase: 120335180.
Step 2: alpha-D-Galactose 1-phosphate => UDP-alpha-D-galactose. UDP-glucose + alpha-D-Galactose 1-phosphate <=> D-Glucose 1-phosphate + UDP-alpha-D-galactose (R00955, EC 2.7.7.12). Catalysed by UDPglucose--hexose-1-phosphate uridylyltransferase: 120341464.

## GDP-L-Fuc biosynthesis, GDP-Man => GDP-L-Fuc (module M01016, complete in this genome)
Step 1: GDP-mannose => GDP-4-dehydro-6-deoxy-D-mannose. GDP-mannose <=> GDP-4-dehydro-6-deoxy-D-mannose + H2O (R00888, EC 4.2.1.47). Catalysed by GDPmannose 4,6-dehydratase: 120330242, 120330243.
Step 2: GDP-4-dehydro-6-deoxy-D-mannose => GDP-L-fucose. GDP-L-fucose + NADP+ <=> GDP-4-dehydro-6-deoxy-D-mannose + NADPH + H+ (R05692, EC 1.1.1.271). Catalysed by GDP-L-fucose synthase: 120329420.

## UDP-Galf biosynthesis, UDP-Glc => UDP-Galf (module M01004, complete in this genome)
Step 1: UDP-glucose <=> UDP-alpha-D-galactose (R00291, EC 5.1.3.2). Catalysed by UDP-glucose 4-epimerase: 120339067, 120341246, 120344006.
Step 2: UDP-alpha-D-galactose <=> UDP-alpha-D-galactofuranose (R00505, EC 5.4.99.9). Catalysed by UDP-galactopyranose mutase: 120346149.

## GDP-L-Fuc biosynthesis, L-Fuc => GDP-L-Fuc (module M01001, complete in this genome)
Step 1: L-Fucose => L-Fucose 1-phosphate. ATP + L-Fucose <=> ADP + L-Fucose 1-phosphate (R03161, EC 2.7.1.52). Catalysed by fucokinase: 120338241, 120339898.
Step 2: L-Fucose 1-phosphate => GDP-L-fucose. GTP + L-Fucose 1-phosphate <=> Diphosphate + GDP-L-fucose (R01951, EC 2.7.7.30). Catalysed by fucose-1-phosphate guanylyltransferase: 120328011.

## CMP-Neu5Ac/Neu5Gc biosynthesis, animals, UDP-GlcNAc => CMP-Neu5Ac => CMP-Neu5Gc (module M00955, partly present)
Step 1: UDP-N-acetyl-alpha-D-glucosamine => N-Acetyl-D-mannosamine. Reaction R00414. No gene is listed for this step.
Step 2: N-Acetyl-D-mannosamine => N-Acetyl-D-mannosamine 6-phosphate. Reaction R02705. No gene is listed for this step.
Step 3: N-Acetyl-D-mannosamine 6-phosphate => N-Acetylneuraminate 9-phosphate. N-Acetylneuraminate 9-phosphate + Orthophosphate <=> N-Acetyl-D-mannosamine 6-phosphate + Phosphoenolpyruvate + H2O (R04435, EC 2.5.1.56, 2.5.1.57). Catalysed by sialic acid synthase: 120347367.
Step 4: N-Acetylneuraminate 9-phosphate => N-Acetylneuraminate. N-Acetylneuraminate 9-phosphate + H2O <=> N-Acetylneuraminate + Orthophosphate (R01805, EC 3.1.3.29). Catalysed by N-acylneuraminate-9-phosphatase: 120348437.
Step 5: N-Acetylneuraminate <=> CMP-N-acetylneuraminate. CTP + N-Acetylneuraminate <=> Diphosphate + CMP-N-acetylneuraminate (R01117, EC 2.7.7.43). Catalysed by N-acylneuraminate/3-deoxy-D-glycero-D-galacto-nononate cytidylyltransferase: 120331504, 120331505.
Step 6: CMP-N-acetylneuraminate <=> CMP-N-glycoloylneuraminate. Reaction R01115. No gene is listed for this step.

## UDP-Xyl/L-Ara biosynthesis, UDP-Glc => UDP-Xyl => UDP-L-Ala (module M00997, partly present)
Step 1: UDP-glucose => UDP-glucuronate. UDP-glucose + H2O + 2 NAD+ <=> UDP-glucuronate + 2 NADH + 2 H+ (R00286, EC 1.1.1.22). Catalysed by UDPglucose 6-dehydrogenase: 120332526.
Step 2: UDP-glucuronate => UDP-D-xylose. UDP-glucuronate <=> UDP-D-xylose + CO2 (R01384, EC 4.1.1.35). Catalysed by UDP-glucuronate decarboxylase: 120343086.
Step 3: UDP-D-xylose <=> UDP-L-arabinose. Reaction R01473. No gene is listed for this step.

## UDP-GlcA biosynthesis, myo-inositol => GlcA => UDP-GlcA (module M00994, partly present)
Step 1: myo-Inositol => D-Glucuronate. myo-Inositol + Oxygen <=> D-Glucuronate + H2O (R01184, EC 1.13.99.1). Catalysed by inositol oxygenase: 120345718.
Step 2: D-Glucuronate => D-Glucuronate 1-phosphate. ATP + D-Glucuronate <=> ADP + D-Glucuronate 1-phosphate (R01476, EC 2.7.1.43). Catalysed by glucuronokinase: 120345593.
Step 3: D-Glucuronate 1-phosphate => UDP-glucuronate. Reaction R01381. No gene is listed for this step.

## Further reactions
- dTDP-glucose => dTDP-4-oxo-6-deoxy-D-glucose. dTDP-glucose <=> dTDP-4-oxo-6-deoxy-D-glucose + H2O (R06513, EC 4.2.1.46). Catalysed by dTDP-glucose 4,6-dehydratase: 120330104.
- D-Fructose 6-phosphate <=> D-Mannose 6-phosphate. D-Mannose 6-phosphate <=> D-Fructose 6-phosphate (R00772, EC 5.3.1.8). Catalysed by mannose-6-phosphate isomerase: 120326244.
- N-Acetyl-alpha-D-galactosamine 1-phosphate => UDP-N-acetyl-D-galactosamine. UTP + N-Acetyl-alpha-D-galactosamine 1-phosphate <=> Diphosphate + UDP-N-acetyl-D-galactosamine (R10183, EC 2.7.7.83). Catalysed by UDP-N-acetylglucosamine/UDP-N-acetylgalactosamine diphosphorylase: 120344472.
- D-Mannose 6-phosphate => 3-Deoxy-D-glycero-D-galacto-non-2-ulopyranosonate 9-phosphate. Phosphoenolpyruvate + D-Mannose 6-phosphate + H2O <=> 3-Deoxy-D-glycero-D-galacto-non-2-ulopyranosonate 9-phosphate + Orthophosphate (R11439, EC 2.5.1.132). Catalysed by sialic acid synthase: 120347367.
- 3-Deoxy-D-glycero-D-galacto-non-2-ulopyranosonate => CMP-3-deoxy-D-glycero-D-galacto-non-2-ulopyranosonate. CTP + 3-Deoxy-D-glycero-D-galacto-non-2-ulopyranosonate <=> Diphosphate + CMP-3-deoxy-D-glycero-D-galacto-non-2-ulopyranosonate (R11441, EC 2.7.7.92). Catalysed by N-acylneuraminate/3-deoxy-D-glycero-D-galacto-nononate cytidylyltransferase: 120331504, 120331505.
- N-Acetyl-D-glucosamine => N-Acetyl-D-glucosamine 6-phosphate. ATP + N-Acetyl-D-glucosamine <=> ADP + N-Acetyl-D-glucosamine 6-phosphate (R01201, EC 2.7.1.59). Catalysed by N-acetylglucosamine kinase: 120327996.
- alpha-D-Glucose 6-phosphate <=> D-Fructose 6-phosphate (R13199, EC 5.3.1.9). Catalysed by glucose-6-phosphate isomerase: 120340670.
- D-Fructose => D-Fructose 6-phosphate. ATP + D-Fructose <=> ADP + D-Fructose 6-phosphate (R00760, EC 2.7.1.1). Catalysed by hexokinase: 120329043, 120334894, 120334911, 120337555, 120338920.
- D-Glucosamine => D-Glucosamine 6-phosphate. ATP + D-Glucosamine <=> ADP + D-Glucosamine 6-phosphate (R01961, EC 2.7.1.1). Catalysed by hexokinase: 120329043, 120334894, 120334911, 120337555, 120338920.
- N-Acetyl-D-galactosamine => N-Acetyl-alpha-D-galactosamine 1-phosphate. N-Acetyl-D-galactosamine + ATP <=> N-Acetyl-alpha-D-galactosamine 1-phosphate + ADP (R08967, EC 2.7.1.157). Catalysed by N-acetylgalactosamine kinase: 120334709.

## Modules complete in this genome
- UDP-Glc biosynthesis, Glc => UDP-Glc (M00549)
- UDP-Gal biosynthesis, Gal => UDP-Gal (M00554)
- UDP-GlcNAc biosynthesis, eukaryotes, Fru-6P => UDP-GlcNAc (M00892)
- GDP-L-Fuc biosynthesis, GDP-Man => GDP-L-Fuc (M01016)
- UDP-Galf biosynthesis, UDP-Glc => UDP-Galf (M01004)
- UDP-GlcNAc biosynthesis, GlcNAc => UDP-GlcNAc (M01003)
- GDP-Man biosynthesis, Man => GDP-Man (M01015)
- GDP-L-Fuc biosynthesis, L-Fuc => GDP-L-Fuc (M01001)
- GDP-Man biosynthesis, Fru-6P => GDP-Man (M01000)
